Metabolic pathways - Desulfobulbus oralis (part 1 of 5)
KEGG pathway deo01100
Organism: Desulfobulbus oralis (Prokaryotes > Bacteria > Thermodesulfobacteriota > Desulfobulbus)
Projected from a reference pathway through KEGG orthologs, so not all of it need apply to this organism.
Class: Pathway map

Fatty acid biosynthesis, elongation (module M00083, complete in this genome):
1) Acetyl-[acyl-carrier protein] + Malonyl-[acyl-carrier protein] <=> Acetoacetyl-[acp]. Acetyl-[acyl-carrier protein] + Malonyl-[acyl-carrier protein] <=> Acetoacetyl-[acp] + CO2 + Acyl-carrier protein (R04355, EC 2.3.1.179, 2.3.1.41). Catalysed by 3-oxoacyl-[acyl-carrier-protein] synthase I: CAY53_03675; 3-oxoacyl-[acyl-carrier-protein] synthase II: CAY53_00340, CAY53_03965, CAY53_10340, CAY53_11725, CAY53_11730.
2) Acetoacetyl-[acp] <=> (3R)-3-Hydroxybutanoyl-[acyl-carrier protein]. (3R)-3-Hydroxybutanoyl-[acyl-carrier protein] + NADP+ <=> Acetoacetyl-[acp] + NADPH + H+ (R04533, EC 1.1.1.100). Catalysed by 3-oxoacyl-[acyl-carrier protein] reductase: CAY53_00350, CAY53_00880, CAY53_10320, CAY53_11675.
3) (3R)-3-Hydroxybutanoyl-[acyl-carrier protein] <=> But-2-enoyl-[acyl-carrier protein]. (3R)-3-Hydroxybutanoyl-[acyl-carrier protein] <=> But-2-enoyl-[acyl-carrier protein] + H2O (R04428, EC 4.2.1.59). Catalysed by 3-hydroxyacyl-[acyl-carrier-protein] dehydratase: CAY53_09150, CAY53_10315, CAY53_11710.
4) But-2-enoyl-[acyl-carrier protein] <=> Butyryl-[acp]. Butyryl-[acp] + NAD+ <=> But-2-enoyl-[acyl-carrier protein] + NADH + H+ (R04429, EC 1.3.1.9). Catalysed by enoyl-[acyl-carrier protein] reductase I: CAY53_08345. Alternatively: Butyryl-[acp] + NADP+ <=> But-2-enoyl-[acyl-carrier protein] + NADPH + H+ (R04430, EC 1.3.1.10). Catalysed by enoyl-[acyl-carrier protein] reductase I: CAY53_08345.
5) Butyryl-[acp] + Malonyl-[acyl-carrier protein] <=> 3-Oxohexanoyl-[acp]. Butyryl-[acp] + Malonyl-[acyl-carrier protein] <=> 3-Oxohexanoyl-[acp] + CO2 + Acyl-carrier protein (R04952, EC 2.3.1.179, 2.3.1.41). Catalysed by 3-oxoacyl-[acyl-carrier-protein] synthase I: CAY53_03675; 3-oxoacyl-[acyl-carrier-protein] synthase II: CAY53_00340, CAY53_03965, CAY53_10340, CAY53_11725, CAY53_11730.
6) 3-Oxohexanoyl-[acp] <=> (3R)-3-Hydroxyhexanoyl-[acyl-carrier protein]. (3R)-3-Hydroxyhexanoyl-[acyl-carrier protein] + NADP+ <=> 3-Oxohexanoyl-[acp] + NADPH + H+ (R04953, EC 1.1.1.100). Catalysed by 3-oxoacyl-[acyl-carrier protein] reductase: CAY53_00350, CAY53_00880, CAY53_10320, CAY53_11675.
7) (3R)-3-Hydroxyhexanoyl-[acyl-carrier protein] <=> trans-Hex-2-enoyl-[acp]. (3R)-3-Hydroxyhexanoyl-[acyl-carrier protein] <=> trans-Hex-2-enoyl-[acp] + H2O (R04954, EC 4.2.1.59). Catalysed by 3-hydroxyacyl-[acyl-carrier-protein] dehydratase: CAY53_09150, CAY53_10315, CAY53_11710.
8) trans-Hex-2-enoyl-[acp] <=> Hexanoyl-[acp]. Hexanoyl-[acp] + NAD+ <=> trans-Hex-2-enoyl-[acp] + NADH + H+ (R04955, EC 1.3.1.9). Catalysed by enoyl-[acyl-carrier protein] reductase I: CAY53_08345. Alternatively: Hexanoyl-[acp] + NADP+ <=> trans-Hex-2-enoyl-[acp] + NADPH + H+ (R04956, EC 1.3.1.10). Catalysed by enoyl-[acyl-carrier protein] reductase I: CAY53_08345.
9) Hexanoyl-[acp] + Malonyl-[acyl-carrier protein] <=> 3-Oxooctanoyl-[acp]. Hexanoyl-[acp] + Malonyl-[acyl-carrier protein] <=> 3-Oxooctanoyl-[acp] + CO2 + Acyl-carrier protein (R04957, EC 2.3.1.179, 2.3.1.41). Catalysed by 3-oxoacyl-[acyl-carrier-protein] synthase I: CAY53_03675; 3-oxoacyl-[acyl-carrier-protein] synthase II: CAY53_00340, CAY53_03965, CAY53_10340, CAY53_11725, CAY53_11730.
10) 3-Oxooctanoyl-[acp] <=> (3R)-3-Hydroxyoctanoyl-[acyl-carrier protein]. (3R)-3-Hydroxyoctanoyl-[acyl-carrier protein] + NADP+ <=> 3-Oxooctanoyl-[acp] + NADPH + H+ (R04536, EC 1.1.1.100). Catalysed by 3-oxoacyl-[acyl-carrier protein] reductase: CAY53_00350, CAY53_00880, CAY53_10320, CAY53_11675.
11) (3R)-3-Hydroxyoctanoyl-[acyl-carrier protein] <=> trans-Oct-2-enoyl-[acp]. (3R)-3-Hydroxyoctanoyl-[acyl-carrier protein] <=> trans-Oct-2-enoyl-[acp] + H2O (R04537, EC 4.2.1.59). Catalysed by 3-hydroxyacyl-[acyl-carrier-protein] dehydratase: CAY53_09150, CAY53_10315, CAY53_11710.
12) trans-Oct-2-enoyl-[acp] <=> Octanoyl-[acp]. Octanoyl-[acp] + NAD+ <=> trans-Oct-2-enoyl-[acp] + NADH + H+ (R04958, EC 1.3.1.9). Catalysed by enoyl-[acyl-carrier protein] reductase I: CAY53_08345. Alternatively: Octanoyl-[acp] + NADP+ <=> trans-Oct-2-enoyl-[acp] + NADPH + H+ (R04959, EC 1.3.1.10). Catalysed by enoyl-[acyl-carrier protein] reductase I: CAY53_08345.
13) Octanoyl-[acp] + Malonyl-[acyl-carrier protein] <=> 3-Oxodecanoyl-[acp]. Octanoyl-[acp] + Malonyl-[acyl-carrier protein] <=> 3-Oxodecanoyl-[acp] + CO2 + Acyl-carrier protein (R04960, EC 2.3.1.179, 2.3.1.41). Catalysed by 3-oxoacyl-[acyl-carrier-protein] synthase I: CAY53_03675; 3-oxoacyl-[acyl-carrier-protein] synthase II: CAY53_00340, CAY53_03965, CAY53_10340, CAY53_11725, CAY53_11730.
14) 3-Oxodecanoyl-[acp] <=> (3R)-3-Hydroxydecanoyl-[acyl-carrier protein]. (3R)-3-Hydroxydecanoyl-[acyl-carrier protein] + NADP+ <=> 3-Oxodecanoyl-[acp] + NADPH (R04534, EC 1.1.1.100). Catalysed by 3-oxoacyl-[acyl-carrier protein] reductase: CAY53_00350, CAY53_00880, CAY53_10320, CAY53_11675.
15) (3R)-3-Hydroxydecanoyl-[acyl-carrier protein] <=> trans-Dec-2-enoyl-[acp]. (3R)-3-Hydroxydecanoyl-[acyl-carrier protein] <=> trans-Dec-2-enoyl-[acp] + H2O (R04535, EC 4.2.1.59). Catalysed by 3-hydroxyacyl-[acyl-carrier-protein] dehydratase: CAY53_09150, CAY53_10315, CAY53_11710.
16) trans-Dec-2-enoyl-[acp] <=> Decanoyl-[acp]. Decanoyl-[acp] + NAD+ <=> trans-Dec-2-enoyl-[acp] + NADH + H+ (R04961, EC 1.3.1.9). Catalysed by enoyl-[acyl-carrier protein] reductase I: CAY53_08345. Alternatively: Decanoyl-[acp] + NADP+ <=> trans-Dec-2-enoyl-[acp] + NADPH + H+ (R04962, EC 1.3.1.10). Catalysed by enoyl-[acyl-carrier protein] reductase I: CAY53_08345.
17) Decanoyl-[acp] + Malonyl-[acyl-carrier protein] <=> 3-Oxododecanoyl-[acp]. Decanoyl-[acp] + Malonyl-[acyl-carrier protein] <=> 3-Oxododecanoyl-[acp] + CO2 + Acyl-carrier protein (R04963, EC 2.3.1.179, 2.3.1.41). Catalysed by 3-oxoacyl-[acyl-carrier-protein] synthase I: CAY53_03675; 3-oxoacyl-[acyl-carrier-protein] synthase II: CAY53_00340, CAY53_03965, CAY53_10340, CAY53_11725, CAY53_11730.
18) 3-Oxododecanoyl-[acp] <=> (3R)-3-Hydroxydodecanoyl-[acyl-carrier protein]. (3R)-3-Hydroxydodecanoyl-[acyl-carrier protein] + NADP+ <=> 3-Oxododecanoyl-[acp] + NADPH + H+ (R04964, EC 1.1.1.100). Catalysed by 3-oxoacyl-[acyl-carrier protein] reductase: CAY53_00350, CAY53_00880, CAY53_10320, CAY53_11675.
19) (3R)-3-Hydroxydodecanoyl-[acyl-carrier protein] <=> trans-Dodec-2-enoyl-[acp]. (3R)-3-Hydroxydodecanoyl-[acyl-carrier protein] <=> trans-Dodec-2-enoyl-[acp] + H2O (R04965, EC 4.2.1.59). Catalysed by 3-hydroxyacyl-[acyl-carrier-protein] dehydratase: CAY53_09150, CAY53_10315, CAY53_11710.
20) trans-Dodec-2-enoyl-[acp] <=> Dodecanoyl-[acyl-carrier protein]. Dodecanoyl-[acyl-carrier protein] + NAD+ <=> trans-Dodec-2-enoyl-[acp] + NADH + H+ (R04724, EC 1.3.1.9). Catalysed by enoyl-[acyl-carrier protein] reductase I: CAY53_08345. Alternatively: Dodecanoyl-[acyl-carrier protein] + NADP+ <=> trans-Dodec-2-enoyl-[acp] + NADPH + H+ (R04725, EC 1.3.1.10). Catalysed by enoyl-[acyl-carrier protein] reductase I: CAY53_08345.
21) Dodecanoyl-[acyl-carrier protein] + Malonyl-[acyl-carrier protein] <=> 3-Oxotetradecanoyl-[acp]. Dodecanoyl-[acyl-carrier protein] + Malonyl-[acyl-carrier protein] <=> 3-Oxotetradecanoyl-[acp] + CO2 + Acyl-carrier protein (R04726, EC 2.3.1.179, 2.3.1.41). Catalysed by 3-oxoacyl-[acyl-carrier-protein] synthase I: CAY53_03675; 3-oxoacyl-[acyl-carrier-protein] synthase II: CAY53_00340, CAY53_03965, CAY53_10340, CAY53_11725, CAY53_11730.
22) 3-Oxotetradecanoyl-[acp] <=> (3R)-3-Hydroxytetradecanoyl-[acyl-carrier protein]. (3R)-3-Hydroxytetradecanoyl-[acyl-carrier protein] + NADP+ <=> 3-Oxotetradecanoyl-[acp] + NADPH + H+ (R04566, EC 1.1.1.100). Catalysed by 3-oxoacyl-[acyl-carrier protein] reductase: CAY53_00350, CAY53_00880, CAY53_10320, CAY53_11675.
23) (3R)-3-Hydroxytetradecanoyl-[acyl-carrier protein] <=> trans-Tetradec-2-enoyl-[acp]. (3R)-3-Hydroxytetradecanoyl-[acyl-carrier protein] <=> trans-Tetradec-2-enoyl-[acp] + H2O (R04568, EC 4.2.1.59). Catalysed by 3-hydroxyacyl-[acyl-carrier-protein] dehydratase: CAY53_09150, CAY53_10315, CAY53_11710.
24) trans-Tetradec-2-enoyl-[acp] <=> Tetradecanoyl-[acp]. Tetradecanoyl-[acp] + NAD+ <=> trans-Tetradec-2-enoyl-[acp] + NADH + H+ (R04966, EC 1.3.1.9). Catalysed by enoyl-[acyl-carrier protein] reductase I: CAY53_08345. Alternatively: Tetradecanoyl-[acp] + NADP+ <=> trans-Tetradec-2-enoyl-[acp] + NADPH + H+ (R04967, EC 1.3.1.10). Catalysed by enoyl-[acyl-carrier protein] reductase I: CAY53_08345.
25) Tetradecanoyl-[acp] + Malonyl-[acyl-carrier protein] <=> 3-Oxohexadecanoyl-[acp]. Tetradecanoyl-[acp] + Malonyl-[acyl-carrier protein] <=> 3-Oxohexadecanoyl-[acp] + CO2 + Acyl-carrier protein (R04968, EC 2.3.1.179, 2.3.1.41). Catalysed by 3-oxoacyl-[acyl-carrier-protein] synthase I: CAY53_03675; 3-oxoacyl-[acyl-carrier-protein] synthase II: CAY53_00340, CAY53_03965, CAY53_10340, CAY53_11725, CAY53_11730.
26) 3-Oxohexadecanoyl-[acp] <=> (3R)-3-Hydroxypalmitoyl-[acyl-carrier protein]. (3R)-3-Hydroxypalmitoyl-[acyl-carrier protein] + NADP+ <=> 3-Oxohexadecanoyl-[acp] + NADPH + H+ (R04543, EC 1.1.1.100). Catalysed by 3-oxoacyl-[acyl-carrier protein] reductase: CAY53_00350, CAY53_00880, CAY53_10320, CAY53_11675.
27) (3R)-3-Hydroxypalmitoyl-[acyl-carrier protein] <=> trans-Hexadec-2-enoyl-[acp]. (3R)-3-Hydroxypalmitoyl-[acyl-carrier protein] <=> trans-Hexadec-2-enoyl-[acp] + H2O (R04544, EC 4.2.1.59). Catalysed by 3-hydroxyacyl-[acyl-carrier-protein] dehydratase: CAY53_09150, CAY53_10315, CAY53_11710.
28) trans-Hexadec-2-enoyl-[acp] <=> Hexadecanoyl-[acp]. Hexadecanoyl-[acp] + NAD+ <=> trans-Hexadec-2-enoyl-[acp] + NADH + H+ (R04969, EC 1.3.1.9). Catalysed by enoyl-[acyl-carrier protein] reductase I: CAY53_08345. Alternatively: Hexadecanoyl-[acp] + NADP+ <=> trans-Hexadec-2-enoyl-[acp] + NADPH + H+ (R04970, EC 1.3.1.10). Catalysed by enoyl-[acyl-carrier protein] reductase I: CAY53_08345.

Valine/isoleucine biosynthesis, pyruvate => valine / 2-oxobutanoate => isoleucine (module M00019, complete in this genome):
1) Pyruvate <=> (S)-2-Acetolactate. (S)-2-Acetolactate + CO2 <=> 2 Pyruvate (R00226, EC 2.2.1.6). Catalysed by acetolactate synthase I/II/III large subunit: CAY53_10180, CAY53_10190; acetolactate synthase I/III small subunit: CAY53_10175, CAY53_10185.
2) (S)-2-Acetolactate <=> 3-Hydroxy-3-methyl-2-oxobutanoic acid (R05071, EC 1.1.1.86). Catalysed by ketol-acid reductoisomerase: CAY53_03810.
3) 3-Hydroxy-3-methyl-2-oxobutanoic acid => (R)-2,3-Dihydroxy-3-methylbutanoate. (R)-2,3-Dihydroxy-3-methylbutanoate + NADP+ <=> 3-Hydroxy-3-methyl-2-oxobutanoic acid + NADPH + H+ (R04440, EC 1.1.1.86). Catalysed by ketol-acid reductoisomerase: CAY53_03810.
* Alternative to steps 2-3: (S)-2-Acetolactate => (R)-2,3-Dihydroxy-3-methylbutanoate. (R)-2,3-Dihydroxy-3-methylbutanoate + NADP+ <=> (S)-2-Acetolactate + NADPH + H+ (R04439, EC 1.1.1.86). Catalysed by ketol-acid reductoisomerase: CAY53_03810.
4) (R)-2,3-Dihydroxy-3-methylbutanoate <=> 3-Methyl-2-oxobutanoic acid. (R)-2,3-Dihydroxy-3-methylbutanoate <=> 3-Methyl-2-oxobutanoic acid + H2O (R04441, EC 4.2.1.9). Catalysed by dihydroxy-acid dehydratase: CAY53_07550.
5) 3-Methyl-2-oxobutanoic acid <=> L-Valine. L-Valine + 2-Oxoglutarate <=> 3-Methyl-2-oxobutanoic acid + L-Glutamate (R01214, EC 2.6.1.42). Catalysed by branched-chain amino acid aminotransferase: CAY53_08040.
6) New starting compound: 2-Oxobutanoate <=> (S)-2-Aceto-2-hydroxybutanoate. Pyruvate + 2-Oxobutanoate <=> (S)-2-Aceto-2-hydroxybutanoate + CO2 (R08648, EC 2.2.1.6). Catalysed by acetolactate synthase I/II/III large subunit: CAY53_10180, CAY53_10190; acetolactate synthase I/III small subunit: CAY53_10175, CAY53_10185.
7) (S)-2-Aceto-2-hydroxybutanoate <=> (R)-3-Hydroxy-3-methyl-2-oxopentanoate (R05069, EC 1.1.1.86). Catalysed by ketol-acid reductoisomerase: CAY53_03810.
8) (R)-3-Hydroxy-3-methyl-2-oxopentanoate => (R)-2,3-Dihydroxy-3-methylpentanoate. (R)-2,3-Dihydroxy-3-methylpentanoate + NADP+ <=> (R)-3-Hydroxy-3-methyl-2-oxopentanoate + NADPH + H+ (R05068, EC 1.1.1.86). Catalysed by ketol-acid reductoisomerase: CAY53_03810.
9) (R)-2,3-Dihydroxy-3-methylpentanoate <=> (S)-3-Methyl-2-oxopentanoic acid. (R)-2,3-Dihydroxy-3-methylpentanoate <=> (S)-3-Methyl-2-oxopentanoic acid + H2O (R05070, EC 4.2.1.9). Catalysed by dihydroxy-acid dehydratase: CAY53_07550.
10) (S)-3-Methyl-2-oxopentanoic acid <=> L-Isoleucine. L-Isoleucine + 2-Oxoglutarate <=> (S)-3-Methyl-2-oxopentanoic acid + L-Glutamate (R02199, EC 2.6.1.42). Catalysed by branched-chain amino acid aminotransferase: CAY53_08040.

Cobalamin biosynthesis, cobyrinate a,c-diamide => cobalamin (module M00122, complete in this genome):
1) Cob(II)yrinate a,c diamide <=> Adenosyl cobyrinate a,c diamide. 2 ATP + 2 Cob(II)yrinate a,c diamide + [Reduced NADPH---hemoprotein reductase] <=> 2 Triphosphate + 2 Adenosyl cobyrinate a,c diamide + [Oxidized NADPH---hemoprotein reductase] (R12184, EC 2.5.1.17). Catalysed by cob(I)alamin adenosyltransferase: CAY53_02645; cob(I)alamin adenosyltransferase: CAY53_09335.
2) Adenosyl cobyrinate a,c diamide <=> Adenosyl cobyrinate hexaamide. Adenosyl cobyrinate a,c diamide + 4 L-Glutamine + 4 ATP + 4 H2O <=> Adenosyl cobyrinate hexaamide + 4 L-Glutamate + 4 Orthophosphate + 4 ADP (R05225, EC 6.3.5.10). Catalysed by adenosylcobyric acid synthase: CAY53_01765.
3) Adenosyl cobyrinate hexaamide <=> Adenosyl cobinamide. ATP + Adenosyl cobyrinate hexaamide + (R)-1-Aminopropan-2-ol <=> ADP + Orthophosphate + Adenosyl cobinamide (R07302, EC 6.3.1.10). Catalysed by adenosylcobinamide-phosphate synthase: CAY53_01770.
4) Adenosyl cobinamide <=> Adenosyl cobinamide phosphate. Adenosyl cobinamide + ATP <=> Adenosyl cobinamide phosphate + ADP (R05221, EC 2.7.1.156). Catalysed by adenosylcobinamide kinase / adenosylcobinamide-phosphate guanylyltransferase: CAY53_00745. Alternatively: Adenosyl cobinamide + GTP <=> Adenosyl cobinamide phosphate + GDP (R06558, EC 2.7.1.156). Catalysed by adenosylcobinamide kinase / adenosylcobinamide-phosphate guanylyltransferase: CAY53_00745.
* Alternative to steps 3-4: Adenosyl cobyrinate hexaamide <=> Adenosyl cobinamide phosphate. Adenosyl cobyrinate hexaamide + D-1-Aminopropan-2-ol O-phosphate + ATP <=> Adenosyl cobinamide phosphate + ADP + Orthophosphate (R06529, EC 6.3.1.10). Catalysed by adenosylcobinamide-phosphate synthase: CAY53_01770.
5) Adenosyl cobinamide phosphate <=> Adenosine-GDP-cobinamide. Adenosyl cobinamide phosphate + GTP <=> Adenosine-GDP-cobinamide + Diphosphate (R05222, EC 2.7.7.62). Catalysed by adenosylcobinamide kinase / adenosylcobinamide-phosphate guanylyltransferase: CAY53_00745.
6) New starting compound: Dimethylbenzimidazole <=> N1-(5-Phospho-alpha-D-ribosyl)-5,6-dimethylbenzimidazole. Nicotinate D-ribonucleotide + Dimethylbenzimidazole <=> Nicotinate + N1-(5-Phospho-alpha-D-ribosyl)-5,6-dimethylbenzimidazole + H+ (R04148, EC 2.4.2.21). Catalysed by nicotinate-nucleotide--dimethylbenzimidazole phosphoribosyltransferase: CAY53_03530.
7) N1-(5-Phospho-alpha-D-ribosyl)-5,6-dimethylbenzimidazole <=> alpha-Ribazole. N1-(5-Phospho-alpha-D-ribosyl)-5,6-dimethylbenzimidazole + H2O <=> alpha-Ribazole + Orthophosphate (R04594, EC 3.1.3.73). Catalysed by alpha-ribazole phosphatase: CAY53_00735.
8) Adenosine-GDP-cobinamide + alpha-Ribazole <=> Cobamide coenzyme. Cobamide coenzyme + GMP <=> Adenosine-GDP-cobinamide + alpha-Ribazole (R05223, EC 2.7.8.26). Catalysed by adenosylcobinamide-GDP ribazoletransferase: CAY53_00740, CAY53_01780.

Pimeloyl-ACP biosynthesis, BioC-BioH pathway, malonyl-ACP => pimeloyl-ACP (module M00572, complete in this genome):
1) Malonyl-[acyl-carrier protein] <=> Malonyl-[acp] methyl ester. S-Adenosyl-L-methionine + Malonyl-[acyl-carrier protein] <=> S-Adenosyl-L-homocysteine + Malonyl-[acp] methyl ester (R09543, EC 2.1.1.197). Catalysed by malonyl-CoA O-methyltransferase: CAY53_04305.
2) Malonyl-[acp] methyl ester <=> 3-Ketoglutaryl-[acp] methyl ester. Malonyl-[acp] methyl ester + Malonyl-[acyl-carrier protein] <=> 3-Ketoglutaryl-[acp] methyl ester + CO2 + Acyl-carrier protein (R10115, EC 2.3.1.179, 2.3.1.41). Catalysed by 3-oxoacyl-[acyl-carrier-protein] synthase I: CAY53_03675; 3-oxoacyl-[acyl-carrier-protein] synthase II: CAY53_00340, CAY53_03965, CAY53_10340, CAY53_11725, CAY53_11730.
3) 3-Ketoglutaryl-[acp] methyl ester <=> 3-Hydroxyglutaryl-[acp] methyl ester. 3-Ketoglutaryl-[acp] methyl ester + NADPH + H+ <=> 3-Hydroxyglutaryl-[acp] methyl ester + NADP+ (R10116, EC 1.1.1.100). Catalysed by 3-oxoacyl-[acyl-carrier protein] reductase: CAY53_00350, CAY53_00880, CAY53_10320, CAY53_11675.
4) 3-Hydroxyglutaryl-[acp] methyl ester <=> Enoylglutaryl-[acp] methyl ester. 3-Hydroxyglutaryl-[acp] methyl ester <=> Enoylglutaryl-[acp] methyl ester + H2O (R10117, EC 4.2.1.59). Catalysed by 3-hydroxyacyl-[acyl-carrier-protein] dehydratase: CAY53_09150, CAY53_10315, CAY53_11710.
5) Enoylglutaryl-[acp] methyl ester <=> Glutaryl-[acp] methyl ester. Enoylglutaryl-[acp] methyl ester + NADPH + H+ <=> Glutaryl-[acp] methyl ester + NADP+ (R10118, EC 1.3.1.10). Catalysed by enoyl-[acyl-carrier protein] reductase I: CAY53_08345.
6) Glutaryl-[acp] methyl ester <=> 3-Ketopimeloyl-[acp] methyl ester. Glutaryl-[acp] methyl ester + Malonyl-[acyl-carrier protein] <=> 3-Ketopimeloyl-[acp] methyl ester + CO2 + Acyl-carrier protein (R10119, EC 2.3.1.179, 2.3.1.41). Catalysed by 3-oxoacyl-[acyl-carrier-protein] synthase I: CAY53_03675; 3-oxoacyl-[acyl-carrier-protein] synthase II: CAY53_00340, CAY53_03965, CAY53_10340, CAY53_11725, CAY53_11730.
7) 3-Ketopimeloyl-[acp] methyl ester <=> 3-Hydroxypimeloyl-[acp] methyl ester. 3-Ketopimeloyl-[acp] methyl ester + NADPH + H+ <=> 3-Hydroxypimeloyl-[acp] methyl ester + NADP+ (R10120, EC 1.1.1.100). Catalysed by 3-oxoacyl-[acyl-carrier protein] reductase: CAY53_00350, CAY53_00880, CAY53_10320, CAY53_11675.
8) 3-Hydroxypimeloyl-[acp] methyl ester <=> Enoylpimeloyl-[acp] methyl ester. 3-Hydroxypimeloyl-[acp] methyl ester <=> Enoylpimeloyl-[acp] methyl ester + H2O (R10121, EC 4.2.1.59). Catalysed by 3-hydroxyacyl-[acyl-carrier-protein] dehydratase: CAY53_09150, CAY53_10315, CAY53_11710.
9) Enoylpimeloyl-[acp] methyl ester <=> Pimeloyl-[acyl-carrier protein] methyl ester. Enoylpimeloyl-[acp] methyl ester + NADPH + H+ <=> Pimeloyl-[acyl-carrier protein] methyl ester + NADP+ (R10122, EC 1.3.1.10). Catalysed by enoyl-[acyl-carrier protein] reductase I: CAY53_08345.
10) Pimeloyl-[acyl-carrier protein] methyl ester <=> Pimeloyl-[acyl-carrier protein]. Pimeloyl-[acyl-carrier protein] methyl ester + H2O <=> Pimeloyl-[acyl-carrier protein] + Methanol (R09725, EC 3.1.1.85). Catalysed by pimeloyl-[acyl-carrier protein] methyl ester esterase: CAY53_04135.

Gluconeogenesis, oxaloacetate => fructose-6P (module M00003, complete in this genome):
1) Oxaloacetate <=> Phosphoenolpyruvate. GTP + Oxaloacetate <=> GDP + Phosphoenolpyruvate + CO2 (R00431, EC 4.1.1.32). Catalysed by phosphoenolpyruvate carboxykinase (GTP): CAY53_05285. Alternatively: ITP + Oxaloacetate <=> IDP + Phosphoenolpyruvate + CO2 (R00726, EC 4.1.1.32). Catalysed by phosphoenolpyruvate carboxykinase (GTP): CAY53_05285.
2) Phosphoenolpyruvate <=> 2-Phospho-D-glycerate. 2-Phospho-D-glycerate <=> Phosphoenolpyruvate + H2O (R00658, EC 4.2.1.11). Catalysed by enolase 1/2/3: CAY53_07255.
3) 2-Phospho-D-glycerate <=> 3-Phospho-D-glycerate (R01518, EC 5.4.2.12). Catalysed by 2,3-bisphosphoglycerate-independent phosphoglycerate mutase: CAY53_02760; 2,3-bisphosphoglycerate-independent phosphoglycerate mutase: CAY53_00505.
4) 3-Phospho-D-glycerate <=> 3-Phospho-D-glyceroyl phosphate. ATP + 3-Phospho-D-glycerate <=> ADP + 3-Phospho-D-glyceroyl phosphate (R01512, EC 2.7.2.3). Catalysed by phosphoglycerate kinase: CAY53_12105.
5) 3-Phospho-D-glyceroyl phosphate <=> D-Glyceraldehyde 3-phosphate. D-Glyceraldehyde 3-phosphate + Orthophosphate + NAD+ <=> 3-Phospho-D-glyceroyl phosphate + NADH + H+ (R01061, EC 1.2.1.12). Catalysed by glyceraldehyde 3-phosphate dehydrogenase (phosphorylating): CAY53_04615, CAY53_12095.
6) D-Glyceraldehyde 3-phosphate <=> Glycerone phosphate (R01015, EC 5.3.1.1). Catalysed by triosephosphate isomerase (TIM): CAY53_03755, CAY53_12110.
7) Glycerone phosphate + D-Glyceraldehyde 3-phosphate <=> D-Fructose 1,6-bisphosphate. D-Fructose 1,6-bisphosphate <=> Glycerone phosphate + D-Glyceraldehyde 3-phosphate (R01068, EC 4.1.2.13). Catalysed by fructose-bisphosphate aldolase, class II: CAY53_11425.
8) D-Fructose 1,6-bisphosphate <=> D-Fructose 6-phosphate. D-Fructose 1,6-bisphosphate + H2O <=> D-Fructose 6-phosphate + Orthophosphate (R00762, EC 3.1.3.11). Catalysed by fructose-1,6-bisphosphatase I: CAY53_02620.

Shikimate pathway, phosphoenolpyruvate + erythrose-4P => chorismate (module M00022, complete in this genome):
1) Phosphoenolpyruvate + D-Erythrose 4-phosphate <=> 2-Dehydro-3-deoxy-D-arabino-heptonate 7-phosphate. Phosphoenolpyruvate + D-Erythrose 4-phosphate + H2O <=> 2-Dehydro-3-deoxy-D-arabino-heptonate 7-phosphate + Orthophosphate (R01826, EC 2.5.1.54). Catalysed by 3-deoxy-7-phosphoheptulonate synthase: CAY53_07970.
2) 2-Dehydro-3-deoxy-D-arabino-heptonate 7-phosphate <=> 3-Dehydroquinate. 2-Dehydro-3-deoxy-D-arabino-heptonate 7-phosphate <=> 3-Dehydroquinate + Orthophosphate (R03083, EC 4.2.3.4). Catalysed by 3-dehydroquinate synthase: CAY53_11300.
3) 3-Dehydroquinate <=> 3-Dehydroshikimate. 3-Dehydroquinate <=> 3-Dehydroshikimate + H2O (R03084, EC 4.2.1.10). Catalysed by 3-dehydroquinate dehydratase I: CAY53_01320.
4) 3-Dehydroshikimate <=> Shikimate. Shikimate + NADP+ <=> 3-Dehydroshikimate + NADPH + H+ (R02413, EC 1.1.1.25). Catalysed by shikimate dehydrogenase: CAY53_01325.
5) Shikimate <=> Shikimate 3-phosphate. ATP + Shikimate <=> ADP + Shikimate 3-phosphate (R02412, EC 2.7.1.71). Catalysed by shikimate kinase: CAY53_03525, CAY53_09040.
6) Shikimate 3-phosphate <=> 5-O-(1-Carboxyvinyl)-3-phosphoshikimate. Phosphoenolpyruvate + Shikimate 3-phosphate <=> Orthophosphate + 5-O-(1-Carboxyvinyl)-3-phosphoshikimate (R03460, EC 2.5.1.19). Catalysed by 3-phosphoshikimate 1-carboxyvinyltransferase: CAY53_01330.
7) 5-O-(1-Carboxyvinyl)-3-phosphoshikimate <=> Chorismate. 5-O-(1-Carboxyvinyl)-3-phosphoshikimate <=> Chorismate + Orthophosphate (R01714, EC 4.2.3.5). Catalysed by chorismate synthase: CAY53_03555.

Citrate cycle, first carbon oxidation, oxaloacetate => 2-oxoglutarate (module M00010, complete in this genome):
1) Oxaloacetate + Acetyl-CoA <=> Citrate. Citrate + CoA <=> Acetyl-CoA + H2O + Oxaloacetate (R00351, EC 2.3.3.1). Catalysed by citrate synthase: CAY53_11835.
2) Citrate <=> Isocitrate. Citrate <=> cis-Aconitate + H2O (R01325, EC 4.2.1.3). Catalysed by aconitate hydratase 2 / 2-methylisocitrate dehydratase: CAY53_04165. Then: Isocitrate <=> cis-Aconitate + H2O (R01900, EC 4.2.1.3). Catalysed by aconitate hydratase 2 / 2-methylisocitrate dehydratase: CAY53_04165. Alternatively: Citrate <=> Isocitrate (R01324, EC 4.2.1.3). Catalysed by aconitate hydratase 2 / 2-methylisocitrate dehydratase: CAY53_04165.
3) Isocitrate <=> 2-Oxoglutarate. Isocitrate + NADP+ <=> Oxalosuccinate + NADPH + H+ (R01899, EC 1.1.1.42). Catalysed by isocitrate dehydrogenase: CAY53_04160. Then: Oxalosuccinate <=> 2-Oxoglutarate + CO2 (R00268, EC 1.1.1.42). Catalysed by isocitrate dehydrogenase: CAY53_04160. Alternatively: Isocitrate + NADP+ <=> 2-Oxoglutarate + CO2 + NADPH + H+ (R00267, EC 1.1.1.42). Catalysed by isocitrate dehydrogenase: CAY53_04160.

Tryptophan biosynthesis, chorismate => tryptophan (module M00023, complete in this genome):
1) Chorismate <=> Anthranilate. Chorismate + Ammonia <=> Anthranilate + Pyruvate + H2O (R00985, EC 4.1.3.27). Catalysed by anthranilate synthase component I: CAY53_00200; anthranilate synthase component II: CAY53_00215. Alternatively: Chorismate + L-Glutamine <=> Anthranilate + Pyruvate + L-Glutamate (R00986, EC 4.1.3.27). Catalysed by anthranilate synthase component I: CAY53_00200; anthranilate synthase component II: CAY53_00215.
2) Anthranilate <=> N-(5-Phospho-D-ribosyl)anthranilate. N-(5-Phospho-D-ribosyl)anthranilate + Diphosphate <=> Anthranilate + 5-Phospho-alpha-D-ribose 1-diphosphate (R01073, EC 2.4.2.18). Catalysed by anthranilate phosphoribosyltransferase: CAY53_00225.
3) N-(5-Phospho-D-ribosyl)anthranilate <=> 1-(2-Carboxyphenylamino)-1-deoxy-D-ribulose 5-phosphate (R03509, EC 5.3.1.24). Catalysed by phosphoribosylanthranilate isomerase: CAY53_05920.
4) 1-(2-Carboxyphenylamino)-1-deoxy-D-ribulose 5-phosphate <=> Indoleglycerol phosphate. 1-(2-Carboxyphenylamino)-1-deoxy-D-ribulose 5-phosphate <=> Indoleglycerol phosphate + CO2 + H2O (R03508, EC 4.1.1.48). Catalysed by indole-3-glycerol phosphate synthase: CAY53_00230.
5) Indoleglycerol phosphate <=> L-Tryptophan. L-Serine + Indoleglycerol phosphate <=> L-Tryptophan + D-Glyceraldehyde 3-phosphate + H2O (R02722, EC 4.2.1.20). Catalysed by tryptophan synthase alpha chain: CAY53_11080; tryptophan synthase beta chain: CAY53_11085; tryptophan synthase beta chain: CAY53_11785.

Menaquinone biosynthesis, futalosine pathway (module M00930, complete in this genome):
1) Chorismate <=> 3-[(1-Carboxyvinyl)oxy]benzoate. Chorismate <=> 3-[(1-Carboxyvinyl)oxy]benzoate + H2O (R10666, EC 4.2.1.151). Catalysed by chorismate dehydratase: CAY53_06270.
2) 3-[(1-Carboxyvinyl)oxy]benzoate <=> 6-Amino-6-deoxyfutalosine. S-Adenosyl-L-methionine + 3-[(1-Carboxyvinyl)oxy]benzoate + H2O <=> 6-Amino-6-deoxyfutalosine + L-Methionine + HCO3- (R10667, EC 2.5.1.120). Catalysed by aminodeoxyfutalosine synthase: CAY53_06255.
3) 6-Amino-6-deoxyfutalosine <=> Futalosine. 6-Amino-6-deoxyfutalosine + H2O <=> Futalosine + Ammonia (R10695, EC 3.5.4.40). Catalysed by aminodeoxyfutalosine deaminase: CAY53_06265.
4) Futalosine <=> Dehypoxanthine futalosine. Futalosine + H2O <=> Dehypoxanthine futalosine + Hypoxanthine (R08587, EC 3.2.2.26). Catalysed by futalosine hydrolase: CAY53_08025.
5) Dehypoxanthine futalosine <=> Cyclic dehypoxanthine futalosine. Dehypoxanthine futalosine + S-Adenosyl-L-methionine <=> Cyclic dehypoxanthine futalosine + 5'-Deoxyadenosine + L-Methionine (R08588, EC 1.21.98.1). Catalysed by cyclic dehypoxanthinyl futalosine synthase: CAY53_06260.
6) Cyclic dehypoxanthine futalosine <=> 1,4-Dihydroxy-6-naphthoate. Cyclic dehypoxanthine futalosine <=> 1,4-Dihydroxy-6-naphthoate + Glycerone (R08589, EC 4.1.99.29). Catalysed by 5,8-dihydroxy-2-naphthoate synthase: CAY53_08030.

Ornithine biosynthesis, glutamate => ornithine (module M00028, complete in this genome):
1) L-Glutamate <=> N-Acetyl-L-glutamate. Acetyl-CoA + L-Glutamate <=> CoA + N-Acetyl-L-glutamate (R00259, EC 2.3.1.1). Catalysed by amino-acid N-acetyltransferase: CAY53_03935; glutamate N-acetyltransferase / amino-acid N-acetyltransferase: CAY53_04370.
2) N-Acetyl-L-glutamate <=> N-Acetyl-L-glutamate 5-phosphate. ATP + N-Acetyl-L-glutamate <=> ADP + N-Acetyl-L-glutamate 5-phosphate (R02649, EC 2.7.2.8). Catalysed by acetylglutamate kinase: CAY53_07950.
3) N-Acetyl-L-glutamate 5-phosphate <=> N-Acetyl-L-glutamate 5-semialdehyde. N-Acetyl-L-glutamate 5-semialdehyde + Orthophosphate + NADP+ <=> N-Acetyl-L-glutamate 5-phosphate + NADPH + H+ (R03443, EC 1.2.1.38). Catalysed by N-acetyl-gamma-glutamyl-phosphate reductase: CAY53_05465.
4) N-Acetyl-L-glutamate 5-semialdehyde <=> N-Acetylornithine. N-Acetylornithine + 2-Oxoglutarate <=> N-Acetyl-L-glutamate 5-semialdehyde + L-Glutamate (R02283, EC 2.6.1.11). Catalysed by acetylornithine/N-succinyldiaminopimelate aminotransferase: CAY53_07945.
5) N-Acetylornithine <=> L-Ornithine. N-Acetylornithine + L-Glutamate <=> L-Ornithine + N-Acetyl-L-glutamate (R02282, EC 2.3.1.35). Catalysed by glutamate N-acetyltransferase / amino-acid N-acetyltransferase: CAY53_04370.

Guanine ribonucleotide biosynthesis, IMP => GDP,GTP (module M00050, complete in this genome):
1) IMP <=> Xanthosine 5'-phosphate. IMP + NAD+ + H2O <=> Xanthosine 5'-phosphate + NADH + H+ (R01130, EC 1.1.1.205). Catalysed by IMP dehydrogenase: CAY53_07520.
2) Xanthosine 5'-phosphate <=> GMP. ATP + Xanthosine 5'-phosphate + Ammonia <=> AMP + Diphosphate + GMP (R01230, EC 6.3.5.2). Catalysed by GMP synthase (glutamine-hydrolysing): CAY53_07515. Alternatively: ATP + Xanthosine 5'-phosphate + L-Glutamine + H2O <=> AMP + Diphosphate + GMP + L-Glutamate (R01231, EC 6.3.5.2). Catalysed by GMP synthase (glutamine-hydrolysing): CAY53_07515.
3) GMP <=> GDP. ATP + GMP <=> ADP + GDP (R00332, EC 2.7.4.8). Catalysed by guanylate kinase: CAY53_11610.
4) GDP <=> GTP. ATP + GDP <=> ADP + GTP (R00330, EC 2.7.4.6). Catalysed by nucleoside-diphosphate kinase: CAY53_07130.

Pyrimidine ribonucleotide biosynthesis, UMP => UDP/UTP,CDP/CTP (module M00052, complete in this genome):
1) UMP <=> UDP. ATP + UMP <=> ADP + UDP (R00158, EC 2.7.4.22). Catalysed by uridylate kinase: CAY53_10605.
2) UDP <=> UTP. ATP + UDP <=> ADP + UTP (R00156, EC 2.7.4.6). Catalysed by nucleoside-diphosphate kinase: CAY53_07130.
3) UTP <=> CTP. ATP + UTP + Ammonia <=> ADP + Orthophosphate + CTP (R00571, EC 6.3.4.2). Catalysed by CTP synthase: pyrG (CAY53_02365). Alternatively: ATP + UTP + L-Glutamine + H2O <=> ADP + Orthophosphate + CTP + L-Glutamate (R00573, EC 6.3.4.2). Catalysed by CTP synthase: pyrG.
4) CTP <=> CDP. ATP + CDP <=> ADP + CTP (R00570, EC 2.7.4.6). Catalysed by nucleoside-diphosphate kinase: CAY53_07130.

ADP-LDmanHep biosynthesis, sedoheptulose-7P => ADP-LDmanHep (module M00064, complete in this genome):
1) Sedoheptulose 7-phosphate <=> D-glycero-beta-D-manno-Heptose 7-phosphate (R05645, EC 5.3.1.28). Catalysed by D-sedoheptulose 7-phosphate isomerase: CAY53_00490.
2) D-glycero-beta-D-manno-Heptose 7-phosphate <=> D-glycero-beta-D-manno-Heptose 1,7-bisphosphate. ATP + D-glycero-beta-D-manno-Heptose 7-phosphate <=> ADP + D-glycero-beta-D-manno-Heptose 1,7-bisphosphate (R05646, EC 2.7.1.167). Catalysed by D-glycero-beta-D-manno-heptose-7-phosphate kinase: CAY53_11595.
3) D-glycero-beta-D-manno-Heptose 1,7-bisphosphate <=> D-glycero-beta-D-manno-Heptose 1-phosphate. D-glycero-beta-D-manno-Heptose 1,7-bisphosphate + H2O <=> D-glycero-beta-D-manno-Heptose 1-phosphate + Orthophosphate (R05647, EC 3.1.3.82). Catalysed by D-glycero-D-manno-heptose 1,7-bisphosphate phosphatase: CAY53_10085.
4) D-glycero-beta-D-manno-Heptose 1-phosphate <=> ADP-D-glycero-beta-D-manno-heptose. ATP + D-glycero-beta-D-manno-Heptose 1-phosphate <=> Diphosphate + ADP-D-glycero-beta-D-manno-heptose (R05644, EC 2.7.7.70). Catalysed by D-glycero-beta-D-manno-heptose 1-phosphate adenylyltransferase: CAY53_03685.
5) ADP-D-glycero-beta-D-manno-heptose <=> ADP-L-glycero-beta-D-manno-heptose (R05176, EC 5.1.3.20). Catalysed by ADP-L-glycero-D-manno-heptose 6-epimerase: CAY53_10350.

NAD biosynthesis, aspartate => quinolinate => NAD (module M00115, complete in this genome):
1) L-Aspartate <=> Iminoaspartate. L-Aspartate + Oxygen <=> Iminoaspartate + Hydrogen peroxide (R00481, EC 1.4.3.16). Catalysed by L-aspartate oxidase: CAY53_02800.
2) Iminoaspartate <=> Quinolinate. Quinolinate + 2 H2O + Orthophosphate <=> Iminoaspartate + Glycerone phosphate (R04292, EC 2.5.1.72). Catalysed by quinolinate synthase: CAY53_03805.
3) Quinolinate <=> Nicotinate D-ribonucleotide. Nicotinate D-ribonucleotide + Diphosphate + CO2 <=> Quinolinate + 5-Phospho-alpha-D-ribose 1-diphosphate (R03348, EC 2.4.2.19). Catalysed by nicotinate-nucleotide pyrophosphorylase (carboxylating): CAY53_01700.
4) Nicotinate D-ribonucleotide <=> Deamino-NAD+. ATP + Nicotinate D-ribonucleotide <=> Diphosphate + Deamino-NAD+ (R03005, EC 2.7.7.18). Catalysed by nicotinate-nucleotide adenylyltransferase: CAY53_08480.
5) Deamino-NAD+ <=> NAD+. ATP + Deamino-NAD+ + L-Glutamine + H2O <=> AMP + Diphosphate + NAD+ + L-Glutamate (R00257, EC 6.3.5.1). Catalysed by NAD+ synthase (glutamine-hydrolysing): CAY53_07745.

Coenzyme A biosynthesis, pantothenate => CoA (module M00120, complete in this genome):
1) Pantothenate <=> D-4'-Phosphopantothenate. ATP + Pantothenate <=> ADP + D-4'-Phosphopantothenate (R03018, EC 2.7.1.33). Catalysed by type III pantothenate kinase: CAY53_04175.
2) D-4'-Phosphopantothenate <=> (R)-4'-Phosphopantothenoyl-L-cysteine. CTP + D-4'-Phosphopantothenate + L-Cysteine <=> CMP + Diphosphate + (R)-4'-Phosphopantothenoyl-L-cysteine (R04231, EC 6.3.2.5). Catalysed by phosphopantothenoylcysteine decarboxylase / phosphopantothenate---cysteine ligase: CAY53_07290.
3) (R)-4'-Phosphopantothenoyl-L-cysteine <=> Pantetheine 4'-phosphate. (R)-4'-Phosphopantothenoyl-L-cysteine <=> Pantetheine 4'-phosphate + CO2 (R03269, EC 4.1.1.36). Catalysed by phosphopantothenoylcysteine decarboxylase / phosphopantothenate---cysteine ligase: CAY53_07290.
4) Pantetheine 4'-phosphate <=> Dephospho-CoA. ATP + Pantetheine 4'-phosphate <=> Diphosphate + Dephospho-CoA (R03035, EC 2.7.7.3). Catalysed by pantetheine-phosphate adenylyltransferase: CAY53_10155.
5) Dephospho-CoA <=> CoA. ATP + Dephospho-CoA <=> ADP + CoA (R00130, EC 2.7.1.24). Catalysed by dephospho-CoA kinase: CAY53_10980.

Adenine ribonucleotide biosynthesis, IMP => ADP,ATP (module M00049, complete in this genome):
1) IMP <=> N6-(1,2-Dicarboxyethyl)-AMP. GTP + IMP + L-Aspartate <=> GDP + Orthophosphate + N6-(1,2-Dicarboxyethyl)-AMP (R01135, EC 6.3.4.4). Catalysed by adenylosuccinate synthase: CAY53_02720, CAY53_04900.
2) N6-(1,2-Dicarboxyethyl)-AMP <=> AMP. N6-(1,2-Dicarboxyethyl)-AMP <=> Fumarate + AMP (R01083, EC 4.3.2.2). Catalysed by adenylosuccinate lyase: CAY53_09175.
3) AMP <=> ADP. ATP + AMP <=> 2 ADP (R00127, EC 2.7.4.3). Catalysed by adenylate kinase: CAY53_00495.
4) ADP <=> ATP. ATP + NDP <=> ADP + Nucleoside triphosphate (R00331, EC 2.7.4.6). Catalysed by nucleoside-diphosphate kinase: CAY53_07130.

CMP-KDO biosynthesis, ribulose-5P => CMP-KDO (module M00063, complete in this genome):
1) D-Ribulose 5-phosphate <=> D-Arabinose 5-phosphate. D-Arabinose 5-phosphate <=> D-Ribulose 5-phosphate (R01530, EC 5.3.1.13). Catalysed by arabinose-5-phosphate isomerase: CAY53_04510.
2) D-Arabinose 5-phosphate <=> 3-Deoxy-D-manno-octulosonate 8-phosphate. 3-Deoxy-D-manno-octulosonate 8-phosphate + Orthophosphate <=> Phosphoenolpyruvate + D-Arabinose 5-phosphate + H2O (R03254, EC 2.5.1.55). Catalysed by 2-dehydro-3-deoxyphosphooctonate aldolase (KDO 8-P synthase): CAY53_02355.
